A KEGG organism pathway
Organism: Bradyrhizobium genosp. A (Prokaryotes > Bacteria > Alphaproteobacteria > Bradyrhizobium)
Projected from a reference pathway through KEGG orthologs, so not all of it need apply to this organism.
Only part of this genome's gene assignments is listed here. (part 1 of 2)

## Reaction sequence 1 (genes listed for only part of it)
Step 1: Pyruvate <=> (S)-2-Acetolactate. (S)-2-Acetolactate + CO2 <=> 2 Pyruvate (R00226, EC 2.2.1.6). Catalysed by acetolactate synthase I/III small subunit: ilvN (ACP2YP_29950).
Step 2: (S)-2-Acetolactate <=> 3-Hydroxy-3-methyl-2-oxobutanoic acid (R05071, EC 1.1.1.86). Catalysed by ketol-acid reductoisomerase: ilvC (ACP2YP_29930).
Step 3: 3-Hydroxy-3-methyl-2-oxobutanoic acid <=> (R)-2,3-Dihydroxy-3-methylbutanoate. (R)-2,3-Dihydroxy-3-methylbutanoate + NADP+ <=> 3-Hydroxy-3-methyl-2-oxobutanoic acid + NADPH + H+ (R04440, EC 1.1.1.86). Catalysed by ketol-acid reductoisomerase: ilvC.
- Alternative to steps 2-3: (S)-2-Acetolactate => (R)-2,3-Dihydroxy-3-methylbutanoate. (R)-2,3-Dihydroxy-3-methylbutanoate + NADP+ <=> (S)-2-Acetolactate + NADPH + H+ (R04439, EC 1.1.1.86). Catalysed by ketol-acid reductoisomerase: ilvC.
Step 4: (R)-2,3-Dihydroxy-3-methylbutanoate <=> 3-Methyl-2-oxobutanoic acid. (R)-2,3-Dihydroxy-3-methylbutanoate <=> 3-Methyl-2-oxobutanoic acid + H2O (R04441, EC 4.2.1.9). Catalysed by dihydroxy-acid dehydratase: ilvD (ACP2YP_20205), ilvD (ACP2YP_21250), ilvD (ACP2YP_28050).
Step 5: 3-Methyl-2-oxobutanoic acid <=> L-Valine. Reaction R01214.
Step 6: New starting compound: 2-Oxobutanoate <=> (S)-2-Aceto-2-hydroxybutanoate. Pyruvate + 2-Oxobutanoate <=> (S)-2-Aceto-2-hydroxybutanoate + CO2 (R08648, EC 2.2.1.6). Catalysed by acetolactate synthase I/III small subunit: ilvN.
Step 7: (S)-2-Aceto-2-hydroxybutanoate <=> (R)-3-Hydroxy-3-methyl-2-oxopentanoate (R05069, EC 1.1.1.86). Catalysed by ketol-acid reductoisomerase: ilvC.
Step 8: (R)-3-Hydroxy-3-methyl-2-oxopentanoate <=> (R)-2,3-Dihydroxy-3-methylpentanoate. (R)-2,3-Dihydroxy-3-methylpentanoate + NADP+ <=> (R)-3-Hydroxy-3-methyl-2-oxopentanoate + NADPH + H+ (R05068, EC 1.1.1.86). Catalysed by ketol-acid reductoisomerase: ilvC.
Step 9: (R)-2,3-Dihydroxy-3-methylpentanoate <=> (S)-3-Methyl-2-oxopentanoic acid. (R)-2,3-Dihydroxy-3-methylpentanoate <=> (S)-3-Methyl-2-oxopentanoic acid + H2O (R05070, EC 4.2.1.9). Catalysed by dihydroxy-acid dehydratase: ilvD.
Step 10: (S)-3-Methyl-2-oxopentanoic acid <=> L-Isoleucine. Reaction R02199.

## Reaction sequence 2 (genes listed for only part of it)
Step 1: 5-Phospho-alpha-D-ribose 1-diphosphate <=> 1-(5-Phospho-D-ribosyl)-ATP. 1-(5-Phospho-D-ribosyl)-ATP + Diphosphate <=> ATP + 5-Phospho-alpha-D-ribose 1-diphosphate (R01071, EC 2.4.2.17). Catalysed by ATP phosphoribosyltransferase: hisG (ACP2YP_06220).
Step 2: 1-(5-Phospho-D-ribosyl)-ATP <=> Phosphoribosyl-AMP. 1-(5-Phospho-D-ribosyl)-ATP + H2O <=> Phosphoribosyl-AMP + Diphosphate (R04035, EC 3.6.1.31). Catalysed by phosphoribosyl-ATP pyrophosphohydrolase: ACP2YP_01275.
Step 3: Phosphoribosyl-AMP <=> 5-(5-Phospho-D-ribosylaminoformimino)-1-(5-phosphoribosyl)-imidazole-4-carboxamide. Phosphoribosyl-AMP + H2O <=> 5-(5-Phospho-D-ribosylaminoformimino)-1-(5-phosphoribosyl)-imidazole-4-carboxamide (R04037, EC 3.5.4.19). Catalysed by phosphoribosyl-AMP cyclohydrolase: hisI (ACP2YP_25355).
Step 4: 5-(5-Phospho-D-ribosylaminoformimino)-1-(5-phosphoribosyl)-imidazole-4-carboxamide <=> N-(5'-Phospho-D-1'-ribulosylformimino)-5-amino-1-(5''-phospho-D-ribosyl)-4-imidazolecarboxamide. Reaction R04640.
Step 5: N-(5'-Phospho-D-1'-ribulosylformimino)-5-amino-1-(5''-phospho-D-ribosyl)-4-imidazolecarboxamide <=> D-erythro-1-(Imidazol-4-yl)glycerol 3-phosphate. N-(5'-Phospho-D-1'-ribulosylformimino)-5-amino-1-(5''-phospho-D-ribosyl)-4-imidazolecarboxamide + L-Glutamine <=> D-erythro-1-(Imidazol-4-yl)glycerol 3-phosphate + 1-(5'-Phosphoribosyl)-5-amino-4-imidazolecarboxamide + L-Glutamate (R04558, EC 4.3.2.10). Catalysed by imidazole glycerol-phosphate synthase subunit HisF: hisF (ACP2YP_01280); imidazole glycerol-phosphate synthase subunit HisH: hisH (ACP2YP_01290).
Step 6: D-erythro-1-(Imidazol-4-yl)glycerol 3-phosphate <=> 3-(Imidazol-4-yl)-2-oxopropyl phosphate. Reaction R03457.
Step 7: 3-(Imidazol-4-yl)-2-oxopropyl phosphate <=> L-Histidinol phosphate. L-Histidinol phosphate + 2-Oxoglutarate <=> 3-(Imidazol-4-yl)-2-oxopropyl phosphate + L-Glutamate (R03243, EC 2.6.1.9). Catalysed by histidinol-phosphate aminotransferase: hisC (ACP2YP_05235), hisC (ACP2YP_24230), hisC (ACP2YP_33395).
Step 8: L-Histidinol phosphate <=> L-Histidinol. L-Histidinol phosphate + H2O <=> L-Histidinol + Orthophosphate (R03013, EC 3.1.3.15). Catalysed by histidinol-phosphatase: hisN (ACP2YP_05710).
Step 9: L-Histidinol <=> L-Histidinal. L-Histidinol + NAD+ <=> L-Histidinal + NADH + H+ (R03012, EC 1.1.1.23). Catalysed by histidinol dehydrogenase: hisD (ACP2YP_36960).
Step 10: L-Histidinal <=> L-Histidine. L-Histidinal + H2O + NAD+ <=> L-Histidine + NADH + H+ (R01163, EC 1.1.1.23). Catalysed by histidinol dehydrogenase: hisD.

## Reaction sequence 3
Step 1: D-Glucose 1-phosphate <=> ADP-glucose. ATP + D-Glucose 1-phosphate <=> Diphosphate + ADP-glucose (R00948, EC 2.7.7.27). Catalysed by glucose-1-phosphate adenylyltransferase: glgC (ACP2YP_29740).
Step 2: ADP-glucose <=> Amylose. ADP-glucose + Amylose <=> ADP + Amylose (R02421, EC 2.4.1.21). Catalysed by starch synthase: glgA (ACP2YP_12400), glgA (ACP2YP_29745).
Step 3: Amylose <=> Starch (R02110, EC 2.4.1.18). Catalysed by 1,4-alpha-glucan branching enzyme: glgB (ACP2YP_31345).
Step 4: Starch <=> Maltodextrin. Starch + n H2O <=> (n+1) Maltodextrin (R11261, EC 3.2.1.68). Catalysed by isoamylase: glgX (ACP2YP_31350).
Step 5: Maltodextrin <=> 1-alpha-D-[(1->4)-alpha-D-Glucosyl](n-1)-alpha-D-glucopyranoside (R01824, EC 5.4.99.15). Catalysed by (1->4)-alpha-D-glucan 1-alpha-D-glucosylmutase: treY (ACP2YP_31360).
Step 6: 1-alpha-D-[(1->4)-alpha-D-Glucosyl](n-1)-alpha-D-glucopyranoside <=> alpha,alpha-Trehalose. 1-alpha-D-[(1->4)-alpha-D-Glucosyl](n-1)-alpha-D-glucopyranoside + H2O <=> alpha,alpha-Trehalose + Maltodextrin (R11256, EC 3.2.1.141). Catalysed by maltooligosyltrehalose trehalohydrolase: treZ (ACP2YP_31355).

## Reaction sequence 4 (genes listed for only part of it)
Step 1: Phosphoenolpyruvate + D-Erythrose 4-phosphate <=> 2-Dehydro-3-deoxy-D-arabino-heptonate 7-phosphate. Reaction R01826.
Step 2: 2-Dehydro-3-deoxy-D-arabino-heptonate 7-phosphate <=> 3-Dehydroquinate. 2-Dehydro-3-deoxy-D-arabino-heptonate 7-phosphate <=> 3-Dehydroquinate + Orthophosphate (R03083, EC 4.2.3.4). Catalysed by 3-dehydroquinate synthase: aroB (ACP2YP_03175).
Step 3: 3-Dehydroquinate <=> 3-Dehydroshikimate. 3-Dehydroquinate <=> 3-Dehydroshikimate + H2O (R03084, EC 4.2.1.10). Catalysed by 3-dehydroquinate dehydratase II: aroQ (ACP2YP_18885).
Step 4: 3-Dehydroshikimate <=> Shikimate. Reaction R02413.
Step 5: Shikimate <=> Shikimate 3-phosphate. Reaction R02412.
Step 6: Shikimate 3-phosphate <=> 5-O-(1-Carboxyvinyl)-3-phosphoshikimate. Phosphoenolpyruvate + Shikimate 3-phosphate <=> Orthophosphate + 5-O-(1-Carboxyvinyl)-3-phosphoshikimate (R03460, EC 2.5.1.19). Catalysed by 3-phosphoshikimate 1-carboxyvinyltransferase: aroA (ACP2YP_00440).
Step 7: 5-O-(1-Carboxyvinyl)-3-phosphoshikimate <=> Chorismate. 5-O-(1-Carboxyvinyl)-3-phosphoshikimate <=> Chorismate + Orthophosphate (R01714, EC 4.2.3.5). Catalysed by chorismate synthase: aroC (ACP2YP_10805).

## Reaction sequence 5
Step 1: 3-Methyl-2-oxobutanoic acid + Acetyl-CoA <=> alpha-Isopropylmalate. alpha-Isopropylmalate + CoA <=> Acetyl-CoA + 3-Methyl-2-oxobutanoic acid + H2O (R01213, EC 2.3.3.13). Catalysed by 2-isopropylmalate synthase: ACP2YP_29605.
Step 2: alpha-Isopropylmalate <=> (2R,3S)-3-Isopropylmalate. alpha-Isopropylmalate <=> 2-Isopropylmaleate + H2O (R03968, EC 4.2.1.33). Catalysed by 3-isopropylmalate/(R)-2-methylmalate dehydratase large subunit: leuC (ACP2YP_02115), leuC (ACP2YP_17555), leuC (ACP2YP_33145); 3-isopropylmalate/(R)-2-methylmalate dehydratase small subunit: leuD (ACP2YP_02090), leuD (ACP2YP_17550), leuD (ACP2YP_33150). Then: (2R,3S)-3-Isopropylmalate <=> 2-Isopropylmaleate + H2O (R04001, EC 4.2.1.33). Catalysed by 3-isopropylmalate/(R)-2-methylmalate dehydratase large subunit: leuC; 3-isopropylmalate/(R)-2-methylmalate dehydratase small subunit: leuD.
Step 3: (2R,3S)-3-Isopropylmalate => 4-Methyl-2-oxopentanoate. (2R,3S)-3-Isopropylmalate + NAD+ <=> (2S)-2-Isopropyl-3-oxosuccinate + NADH + H+ (R04426, EC 1.1.1.85). Catalysed by 3-isopropylmalate dehydrogenase: leuB (ACP2YP_02025). Then: 4-Methyl-2-oxopentanoate + CO2 <=> (2S)-2-Isopropyl-3-oxosuccinate (R01652). Non-enzymatic.

## Reaction sequence 6 (genes listed for only part of it)
Step 1: Acetyl-CoA + Oxaloacetate <=> Citrate. Reaction R00351.
Step 2: Citrate <=> cis-Aconitate. Citrate <=> cis-Aconitate + H2O (R01325, EC 4.2.1.3). Catalysed by aconitate hydratase A / 2-methylisocitrate dehydratase: acnA (ACP2YP_02220).
Step 3: cis-Aconitate <=> Isocitrate. Isocitrate <=> cis-Aconitate + H2O (R01900, EC 4.2.1.3). Catalysed by aconitate hydratase A / 2-methylisocitrate dehydratase: acnA.
Step 4: Isocitrate <=> Glyoxylate. Reaction R00479.
Step 5: Acetyl-CoA + Glyoxylate => (S)-Malate. Reaction R00472 or R00473 then R10612.
Step 6: (S)-Malate <=> Oxaloacetate. (S)-Malate + NAD+ <=> Oxaloacetate + NADH + H+ (R00342, EC 1.1.1.37). Catalysed by malate dehydrogenase: mdh (ACP2YP_02270).

## Reaction sequence 7 (genes listed for only part of it)
Step 1: L-Valine <=> 3-Methyl-2-oxobutanoic acid. Reaction R01214.
Step 2: 3-Methyl-2-oxobutanoic acid <=> 2-Dehydropantoate. 5,10-Methylenetetrahydrofolate + 3-Methyl-2-oxobutanoic acid + H2O <=> Tetrahydrofolate + 2-Dehydropantoate (R01226, EC 2.1.2.11). Catalysed by 3-methyl-2-oxobutanoate hydroxymethyltransferase: panB (ACP2YP_34640).
Step 3: 2-Dehydropantoate <=> (R)-Pantoate. Reaction R02472.
Step 4: New starting compound: L-Aspartate <=> beta-Alanine. L-Aspartate <=> beta-Alanine + CO2 (R00489, EC 4.1.1.11). Catalysed by aspartate 1-decarboxylase: panD (ACP2YP_34660).
Step 5: (R)-Pantoate + beta-Alanine <=> Pantothenate. ATP + (R)-Pantoate + beta-Alanine <=> AMP + Diphosphate + Pantothenate (R02473, EC 6.3.2.1). Catalysed by pantoate--beta-alanine ligase: panC (ACP2YP_23135), panC (ACP2YP_34635).

## Reaction sequence 8 (genes listed for only part of it)
Step 1: L-Glutamate <=> L-Glutamyl-tRNA(Glu). tRNA(Glu) + L-Glutamate + ATP <=> L-Glutamyl-tRNA(Glu) + Diphosphate + AMP (R05578, EC 6.1.1.17). Catalysed by glutamyl-tRNA synthetase: gltX (ACP2YP_21575).
Step 2: L-Glutamyl-tRNA(Glu) <=> (S)-4-Amino-5-oxopentanoate. Reaction R04109.
Step 3: (S)-4-Amino-5-oxopentanoate <=> 5-Aminolevulinate. Reaction R02272.
Step 4: 5-Aminolevulinate <=> Porphobilinogen. 2 5-Aminolevulinate <=> Porphobilinogen + 2 H2O (R00036, EC 4.2.1.24). Catalysed by porphobilinogen synthase: hemB (ACP2YP_22555).
Step 5: Porphobilinogen <=> Hydroxymethylbilane. 4 Porphobilinogen + H2O <=> Hydroxymethylbilane + 4 Ammonia (R00084, EC 2.5.1.61). Catalysed by hydroxymethylbilane synthase: hemC (ACP2YP_09500).
Step 6: Hydroxymethylbilane <=> Uroporphyrinogen III. Reaction R03165.
Step 7: Uroporphyrinogen III <=> Coproporphyrinogen III. Uroporphyrinogen III <=> Coproporphyrinogen III + 4 CO2 (R03197, EC 4.1.1.37). Catalysed by uroporphyrinogen decarboxylase: hemE (ACP2YP_09515).
Step 8: Coproporphyrinogen III <=> Protoporphyrinogen IX. Coproporphyrinogen III + Oxygen <=> Protoporphyrinogen IX + 2 CO2 + 2 H2O (R03220, EC 1.3.3.3). Catalysed by coproporphyrinogen III oxidase: hemF (ACP2YP_10025). Alternatively: Coproporphyrinogen III + 2 S-Adenosyl-L-methionine <=> Protoporphyrinogen IX + 2 CO2 + 2 L-Methionine + 2 5'-Deoxyadenosine (R06895, EC 1.3.98.3). Catalysed by oxygen-independent coproporphyrinogen III oxidase: hemN (ACP2YP_07775).
Step 9: Protoporphyrinogen IX => Protoporphyrin. Reaction R03222 or R09489 or R12605.
Step 10: Protoporphyrin <=> Heme. Protoporphyrin + Fe2+ <=> Heme + 2 H+ (R00310, EC 4.98.1.1). Catalysed by protoporphyrin/coproporphyrin ferrochelatase: hemH (ACP2YP_05605).

## Reaction sequence 9 (genes listed for only part of it)
Step 1: L-Aspartate <=> 4-Phospho-L-aspartate. Reaction R00480.
Step 2: 4-Phospho-L-aspartate <=> L-Aspartate 4-semialdehyde. L-Aspartate 4-semialdehyde + Orthophosphate + NADP+ <=> 4-Phospho-L-aspartate + NADPH + H+ (R02291, EC 1.2.1.11). Catalysed by aspartate-semialdehyde dehydrogenase: ACP2YP_20930.
Step 3: L-Aspartate 4-semialdehyde <=> (2S,4S)-4-Hydroxy-2,3,4,5-tetrahydrodipicolinate. Reaction R10147.
Step 4: (2S,4S)-4-Hydroxy-2,3,4,5-tetrahydrodipicolinate <=> 2,3,4,5-Tetrahydrodipicolinate. 2,3,4,5-Tetrahydrodipicolinate + NAD+ + H2O <=> (2S,4S)-4-Hydroxy-2,3,4,5-tetrahydrodipicolinate + NADH + H+ (R04198, EC 1.17.1.8). Catalysed by 4-hydroxy-tetrahydrodipicolinate reductase: dapB (ACP2YP_01135). Alternatively: 2,3,4,5-Tetrahydrodipicolinate + NADP+ + H2O <=> (2S,4S)-4-Hydroxy-2,3,4,5-tetrahydrodipicolinate + NADPH + H+ (R04199, EC 1.17.1.8). Catalysed by 4-hydroxy-tetrahydrodipicolinate reductase: dapB.
Step 5: 2,3,4,5-Tetrahydrodipicolinate <=> LL-2,6-Diaminoheptanedioate. Reaction R07613.
Step 6: LL-2,6-Diaminoheptanedioate <=> meso-2,6-Diaminoheptanedioate (R02735, EC 5.1.1.7). Catalysed by diaminopimelate epimerase: dapF (ACP2YP_02160).
Step 7: meso-2,6-Diaminoheptanedioate <=> L-Lysine. meso-2,6-Diaminoheptanedioate <=> L-Lysine + CO2 (R00451, EC 4.1.1.20). Catalysed by diaminopimelate decarboxylase: lysA (ACP2YP_05165).

## Reaction sequence 10 (genes listed for only part of it)
Step 1: L-Glutamyl-tRNA(Glu) <=> (S)-4-Amino-5-oxopentanoate. Reaction R04109.
Step 2: (S)-4-Amino-5-oxopentanoate <=> 5-Aminolevulinate. Reaction R02272.
Step 3: 5-Aminolevulinate <=> Porphobilinogen. Reaction R00036 (hemB), as in step 4 of reaction sequence 8.
Step 4: Porphobilinogen <=> Hydroxymethylbilane. Reaction R00084 (hemC), as in step 5 of reaction sequence 8.
Step 5: Hydroxymethylbilane <=> Uroporphyrinogen III. Reaction R03165.
Step 6: Uroporphyrinogen III <=> Precorrin 2. 2 S-Adenosyl-L-methionine + Uroporphyrinogen III <=> 2 S-Adenosyl-L-homocysteine + Precorrin 2 (R03194, EC 2.1.1.107). Catalysed by uroporphyrin-III C-methyltransferase / precorrin-2 dehydrogenase / sirohydrochlorin ferrochelatase: cysG (ACP2YP_35785); uroporphyrin-III C-methyltransferase: cobA (ACP2YP_15030).
Step 7: Precorrin 2 <=> Sirohydrochlorin. Precorrin 2 + NAD+ <=> Sirohydrochlorin + NADH + H+ (R03947, EC 1.3.1.76). Catalysed by uroporphyrin-III C-methyltransferase / precorrin-2 dehydrogenase / sirohydrochlorin ferrochelatase: cysG.
Step 8: Sirohydrochlorin <=> Siroheme. Siroheme + 2 H+ <=> Fe2+ + Sirohydrochlorin (R02864, EC 4.99.1.4). Catalysed by uroporphyrin-III C-methyltransferase / precorrin-2 dehydrogenase / sirohydrochlorin ferrochelatase: cysG.

## Reaction sequence 11 (genes listed for only part of it)
Step 1: Ammonia <=> L-Glutamine. Reaction R00253.
Step 2: L-Glutamine <=> Carbamoyl phosphate. 2 ATP + L-Glutamine + HCO3- + H2O <=> 2 ADP + Orthophosphate + L-Glutamate + Carbamoyl phosphate (R00575, EC 6.3.5.5). Catalysed by carbamoyl-phosphate synthase large subunit: carB (ACP2YP_32365); carbamoyl-phosphate synthase small subunit: carA (ACP2YP_32335).
Step 3: Carbamoyl phosphate <=> L-Citrulline. Carbamoyl phosphate + L-Ornithine <=> Orthophosphate + L-Citrulline (R01398, EC 2.1.3.3). Catalysed by ornithine carbamoyltransferase: argF (ACP2YP_38090).
Step 4: L-Citrulline <=> N-(L-Arginino)succinate. ATP + L-Citrulline + L-Aspartate <=> AMP + Diphosphate + N-(L-Arginino)succinate (R01954, EC 6.3.4.5). Catalysed by argininosuccinate synthase: argG (ACP2YP_01935).
Step 5: N-(L-Arginino)succinate <=> L-Arginine. N-(L-Arginino)succinate <=> Fumarate + L-Arginine (R01086, EC 4.3.2.1). Catalysed by argininosuccinate lyase: argH (ACP2YP_05155).
Step 6: L-Arginine <=> CO2 + Ammonia. Reaction R13308.

## Further reactions
- 3-Oxo-OPC8-CoA <=> OPC6-CoA. OPC6-CoA + Acetyl-CoA <=> CoA + 3-Oxo-OPC8-CoA (R07891, EC 2.3.1.16). Catalysed by acetyl-CoA acyltransferase: ACP2YP_05395.
- 3-Oxo-OPC6-CoA <=> OPC4-CoA. OPC4-CoA + Acetyl-CoA <=> CoA + 3-Oxo-OPC6-CoA (R07895, EC 2.3.1.16). Catalysed by acetyl-CoA acyltransferase: ACP2YP_05395.
- 3-Oxo-OPC4-CoA <=> (+)-7-Isojasmonic acid CoA. (+)-7-Isojasmonic acid CoA + Acetyl-CoA <=> CoA + 3-Oxo-OPC4-CoA (R07899, EC 2.3.1.16). Catalysed by acetyl-CoA acyltransferase: ACP2YP_05395.
- Acetyl-CoA <=> Acetoacetyl-CoA. 2 Acetyl-CoA <=> CoA + Acetoacetyl-CoA (R00238, EC 2.3.1.16). Catalysed by acetyl-CoA acyltransferase: ACP2YP_05395.
- Glycolate + Oxygen <=> Glyoxylate + Hydrogen peroxide (R00475, EC 1.1.3.15). Catalysed by glycolate dehydrogenase iron-sulfur subunit: glcF (ACP2YP_06140).
- Glycine <=> L-Serine. 5,10-Methylenetetrahydrofolate + Glycine + H2O <=> Tetrahydrofolate + L-Serine (R00945, EC 2.1.2.1). Catalysed by glycine hydroxymethyltransferase: glyA (ACP2YP_22515).
- Glycine <=> Ammonia. Glycine + Tetrahydrofolate + NAD+ <=> 5,10-Methylenetetrahydrofolate + Ammonia + CO2 + NADH + H+ (R01221, EC 1.4.1.27). Catalysed by glycine cleavage system P protein (glycine dehydrogenase): gcvP (ACP2YP_26480); dihydrolipoyl dehydrogenase: lpdA (ACP2YP_02305), lpdA (ACP2YP_21340); glycine cleavage system T protein (aminomethyltransferase): gcvT (ACP2YP_26470); glycine cleavage system H protein: gcvH (ACP2YP_26475).
- GTP <=> 2,5-Diamino-6-(5-phospho-D-ribosylamino)pyrimidin-4(3H)-one. GTP + 4 H2O <=> Formate + 2,5-Diamino-6-(5-phospho-D-ribosylamino)pyrimidin-4(3H)-one + 2 Orthophosphate (R00425, EC 3.5.4.25). Catalysed by 3,4-dihydroxy 2-butanone 4-phosphate synthase / GTP cyclohydrolase II: ribB (ACP2YP_10715).
- 2,5-Diamino-6-(5-phospho-D-ribosylamino)pyrimidin-4(3H)-one <=> 5-Amino-6-(5'-phosphoribosylamino)uracil. 2,5-Diamino-6-(5-phospho-D-ribosylamino)pyrimidin-4(3H)-one + H2O <=> 5-Amino-6-(5'-phosphoribosylamino)uracil + Ammonia (R03459, EC 3.5.4.26). Catalysed by diaminohydroxyphosphoribosylaminopyrimidine deaminase / 5-amino-6-(5-phosphoribosylamino)uracil reductase: ribD (ACP2YP_22505).
- 5-Amino-6-(5'-phosphoribosylamino)uracil <=> 5-Amino-6-(5'-phospho-D-ribitylamino)uracil. 5-Amino-6-(5'-phospho-D-ribitylamino)uracil + NADP+ <=> 5-Amino-6-(5'-phosphoribosylamino)uracil + NADPH + H+ (R03458, EC 1.1.1.193). Catalysed by diaminohydroxyphosphoribosylaminopyrimidine deaminase / 5-amino-6-(5-phosphoribosylamino)uracil reductase: ribD.
- D-Ribulose 5-phosphate <=> L-3,4-Dihydroxybutan-2-one 4-phosphate. D-Ribulose 5-phosphate <=> L-3,4-Dihydroxybutan-2-one 4-phosphate + Formate (R07281, EC 4.1.99.12). Catalysed by 3,4-dihydroxy 2-butanone 4-phosphate synthase / GTP cyclohydrolase II: ribB.
- 4-Hydroxybenzoate + all-trans-Polyprenyl diphosphate <=> 4-Hydroxy-3-polyprenylbenzoate. all-trans-Polyprenyl diphosphate + 4-Hydroxybenzoate <=> 4-Hydroxy-3-polyprenylbenzoate + Diphosphate (R05000, EC 2.5.1.39). Catalysed by 4-hydroxybenzoate polyprenyltransferase: ubiA (ACP2YP_06250).
- 2-Polyprenyl-6-hydroxyphenol <=> 2-Polyprenyl-6-methoxyphenol. 2-Polyprenyl-6-hydroxyphenol + S-Adenosyl-L-methionine <=> 2-Polyprenyl-6-methoxyphenol + S-Adenosyl-L-homocysteine (R08769, EC 2.1.1.222). Catalysed by 2-polyprenyl-6-hydroxyphenyl methylase / 3-demethylubiquinone-9 3-methyltransferase: ubiG (ACP2YP_03055).
- 3-Demethylubiquinol <=> Ubiquinol. S-Adenosyl-L-methionine + 3-Demethylubiquinol <=> S-Adenosyl-L-homocysteine + Ubiquinol (R12657, EC 2.1.1.64). Catalysed by 2-polyprenyl-6-hydroxyphenyl methylase / 3-demethylubiquinone-9 3-methyltransferase: ubiG.
- 1-Deoxy-D-xylulose 5-phosphate <=> 2-C-Methyl-D-erythritol 4-phosphate. 2-C-Methyl-D-erythritol 4-phosphate + NADP+ <=> 1-Deoxy-D-xylulose 5-phosphate + NADPH + H+ (R05688, EC 1.1.1.267). Catalysed by 1-deoxy-D-xylulose-5-phosphate reductoisomerase: dxr (ACP2YP_21650).
- 2-C-Methyl-D-erythritol 2,4-cyclodiphosphate <=> 1-Hydroxy-2-methyl-2-butenyl 4-diphosphate. 2-C-Methyl-D-erythritol 2,4-cyclodiphosphate + 2 Reduced ferredoxin <=> 1-Hydroxy-2-methyl-2-butenyl 4-diphosphate + H2O + 2 Oxidized ferredoxin (R08689, EC 1.17.7.1). Catalysed by (E)-4-hydroxy-3-methylbut-2-enyl-diphosphate synthase: ispG (ACP2YP_38875).
- 2-C-Methyl-D-erythritol 2,4-cyclodiphosphate <=> 1-Hydroxy-2-methyl-2-butenyl 4-diphosphate. 1-Hydroxy-2-methyl-2-butenyl 4-diphosphate + H2O + Oxidized flavodoxin <=> 2-C-Methyl-D-erythritol 2,4-cyclodiphosphate + Reduced flavodoxin (R10859, EC 1.17.7.3). Catalysed by (E)-4-hydroxy-3-methylbut-2-enyl-diphosphate synthase: ispG.
- Glycine <=> 5-Aminolevulinate. Succinyl-CoA + Glycine <=> 5-Aminolevulinate + CoA + CO2 (R00830, EC 2.3.1.37). Catalysed by 5-aminolevulinate synthase: hemA (ACP2YP_03945), hemA (ACP2YP_24900).
- Indoleglycerol phosphate <=> Indole. Indoleglycerol phosphate <=> Indole + D-Glyceraldehyde 3-phosphate (R02340, EC 4.2.1.20). Catalysed by tryptophan synthase alpha chain: trpA (ACP2YP_00400).
- L-Methionine <=> S-Adenosyl-L-methionine. Orthophosphate + Diphosphate + S-Adenosyl-L-methionine <=> ATP + L-Methionine + H2O (R00177, EC 2.5.1.6). Catalysed by S-adenosylmethionine synthetase: metK (ACP2YP_27410).
- Phosphoenolpyruvate <=> 3-Phosphonopyruvate (R00661, EC 5.4.2.9). Catalysed by phosphoenolpyruvate phosphomutase: aepX (ACP2YP_33525).
- Indoleglycerol phosphate <=> L-Tryptophan. L-Serine + Indoleglycerol phosphate <=> L-Tryptophan + D-Glyceraldehyde 3-phosphate + H2O (R02722, EC 4.2.1.20). Catalysed by tryptophan synthase alpha chain: trpA.
- O-Phospho-L-homoserine <=> L-Threonine. O-Phospho-L-homoserine + H2O <=> L-Threonine + Orthophosphate (R01466, EC 4.2.3.1). Catalysed by threonine synthase: ACP2YP_21335.
- Phenylpyruvate <=> L-Phenylalanine. L-Phenylalanine + 2-Oxoglutarate <=> Phenylpyruvate + L-Glutamate (R00694, EC 2.6.1.1, 2.6.1.9). Catalysed by aspartate aminotransferase: ACP2YP_31580, ACP2YP_32565, ACP2YP_33530, ACP2YP_33645, ACP2YP_33770; histidinol-phosphate aminotransferase: hisC.
- 12,18-Didecarboxysiroheme <=> Fe-coproporphyrin III (R12001). Catalysed by Fe-coproporphyrin III synthase: ACP2YP_33805.
- L-Histidine => Hercynine. L-Histidine + 3 S-Adenosyl-L-methionine + H+ <=> Hercynine + 3 S-Adenosyl-L-homocysteine (R01169, EC 2.1.1.44). Catalysed by L-histidine Nalpha-methyltransferase: egtD (ACP2YP_26345).
- Acetyl-CoA <=> Malonyl-CoA. ATP + Acetyl-CoA + HCO3- <=> ADP + Orthophosphate + Malonyl-CoA (R00742, EC 6.4.1.2). Catalysed by acetyl-CoA carboxylase, biotin carboxylase subunit: accC (ACP2YP_18875), accC (ACP2YP_32550); acetyl-CoA carboxylase carboxyl transferase subunit beta: accD (ACP2YP_00395).
- Acetaldehyde <=> Acetate. Acetaldehyde + NAD+ + H2O <=> Acetate + NADH + H+ (R00710, EC 1.2.1.3). Catalysed by aldehyde dehydrogenase (NAD+): ACP2YP_05825.

Name of this pathway: Biosynthesis of secondary metabolites - Bradyrhizobium genosp. A
KEGG pathway bgea01110
Class: Pathway map
